Cardiolipin Biosynthesis CL(a-13:0/i-14:0/18:2(9Z,11Z)/25:0) (PW523032)

Organism: Mus musculus
Category: Metabolic
Propagated by homology from PW397076

Reactions among these elements
1. Dihydroxyacetone phosphate + NADH => Glycerol 3-phosphate + NAD; catalyst: Glycerol-3-phosphate dehydrogenase [NAD(+)], cytoplasmic (Gpd1)
2. Anteisotridecanoyl-CoA + Glycerol 3-phosphate => Coenzyme A + LysoPA(a-13:0/0:0); catalyst: Glycerol-3-phosphate acyltransferase
3. LysoPA(a-13:0/0:0) + Isotetradecanoyl-CoA => PA(a-13:0/i-14:0) + Coenzyme A; catalyst: 1-Acyl-sn-glycerol-3-phosphate acyltransferase epsilon
4. Cytidine triphosphate + PA(a-13:0/i-14:0) => Pyrophosphate + CDP-DG(a-13:0/i-14:0); catalyst: Phosphatidate cytidylyltransferase 2
5. CDP-DG(a-13:0/i-14:0) + Glycerol 3-phosphate => PGP(a-13:0/i-14:0) + Cytidine monophosphate; catalyst: CDP-diacylglycerol--glycerol-3-phosphate 3-phosphatidyltransferase, mitochondrial

Proteins
Glycerol-3-phosphate dehydrogenase [NAD(+)], cytoplasmic (Gpd1, P13707); Glycerol-3-phosphate dehydrogenase [NAD(+)], cytoplasmic (Gpd1, Q5DTS5); 1-Acyl-sn-glycerol-3-phosphate acyltransferase epsilon (Agpat5, Q9D1E8); 1-acyl-sn-glycerol-3-phosphate acyltransferase epsilon (Agpat5, Q8CGN6); Phosphatidate cytidylyltransferase 2 (Cds2, Q99L43); Phosphatidate cytidylyltransferase 2 (Cds2, Q6NSU1); CDP-diacylglycerol--glycerol-3-phosphate 3-phosphatidyltransferase, mitochondrial (Pgs1, Q8BHF7); CDP-diacylglycerol--glycerol-3-phosphate 3-phosphatidyltransferase, mitochondrial (Pgs1, Q8R4R7); Phosphatidylglycerophosphatase and protein-tyrosine phosphatase 1 (Ptpmt1, Q66GT5); Phosphatidylglycerophosphatase and protein-tyrosine phosphatase 1 (Ptpmt1, Q9D622); Glycerol-3-phosphate acyltransferase; Cardiolipin synthase

Genes in the diagram
Gpam, Crls1

Metabolites
Anteisotridecanoyl-CoA; CDP-DG(a-13:0/i-14:0); Coenzyme A; Cytidine monophosphate; Cytidine triphosphate; Dihydroxyacetone phosphate; Glycerol 3-phosphate; Hydrogen Ion; Isotetradecanoyl-CoA; LysoPA(a-13:0/0:0); NAD; NADH; PA(a-13:0/i-14:0); PG(16:0/16:0); PGP(a-13:0/i-14:0); Phosphate; Pyrophosphate; Water

Summary
Cardiolipin (CL) is an important component of the inner mitochondrial membrane where it constitutes about 20% of the total lipid composition. It is essential for the optimal function of numerous enzymes that are involved in mitochondrial energy metabolism (Wikipedia). Cardiolipin biosynthesis occurs mainly in the mitochondria, but there also exists an alternative synthesis route for CDP-diacylglycerol that takes place in the endoplasmic reticulum. This second route may supplement this pathway. All membrane-localized enzymes are coloured dark green in the image. First, dihydroxyacetone phosphate (or glycerone phosphate) from glycolysis is used by the cytosolic enzyme glycerol-3-phosphate dehydrogenase [NAD(+)] to synthesize sn-glycerol 3-phosphate. Second, the mitochondrial outer membrane enzyme glycerol-3-phosphate acyltransferase esterifies an acyl-group to the sn-1 position of sn-glycerol 3-phosphate to form 1-acyl-sn-glycerol 3-phosphate (lysophosphatidic acid or LPA). Third, the enzyme 1-acyl-sn-glycerol-3-phosphate acyltransferase converts LPA into phosphatidic acid (PA or 1,2-diacyl-sn-glycerol 3-phosphate) by esterifying an acyl-group to the sn-2 position of the glycerol backbone. PA is then transferred to the inner mitochondrial membrane to continue cardiolipin synthesis. Fourth, magnesium-dependent phosphatidate cytidylyltransferase catalyzes the conversion of PA into CDP-diacylglycerol. Fifth, CDP-diacylglycerol--glycerol-3-phosphate 3-phosphatidyltransferase synthesizes phosphatidylglycerophosphate (PGP). Sixth, phosphatidylglycerophosphatase and protein-tyrosine phosphatase dephosphorylates PGP to form phosphatidylglycerol (PG). Last, cardiolipin synthase catalyzes the synthesis of cardiolipin by transferring a phosphatidyl group from a second CDP-diacylglycerol to PG. It requires a divalent metal cation cofactor.